A KEGG organism pathway
Organism: Arthrobacter sp. ERGS1:01 (Prokaryotes > Bacteria > Actinomycetota > Arthrobacter)
Derived from the reference map by orthology, which does not show that the pathway is active here.

Reaction sequence 1:
(1) D-Ribulose 5-phosphate + Formaldehyde <=> D-arabino-Hex-3-ulose 6-phosphate (R05338, EC 4.1.2.43). Catalysed by 3-hexulose-6-phosphate synthase: AL755_14010, AL755_02190.
(2) D-arabino-Hex-3-ulose 6-phosphate <=> D-Fructose 6-phosphate (R05339, EC 5.3.1.27). Catalysed by 6-phospho-3-hexuloisomerase: AL755_14015, AL755_02185.
(3) D-Fructose 6-phosphate => D-Fructose 1,6-bisphosphate. ATP + D-Fructose 6-phosphate <=> ADP + D-Fructose 1,6-bisphosphate (R00756, EC 2.7.1.11). Catalysed by ATP-dependent phosphofructokinase / diphosphate-dependent phosphofructokinase: AL755_18885.
(4) D-Fructose 1,6-bisphosphate <=> D-Glyceraldehyde 3-phosphate. D-Fructose 1,6-bisphosphate <=> Glycerone phosphate + D-Glyceraldehyde 3-phosphate (R01068, EC 4.1.2.13). Catalysed by fructose-bisphosphate aldolase, class II: AL755_17980, AL755_01430, AL755_06740, AL755_03735.

Reaction sequence 2:
(1) 3-Phospho-D-glycerate => 3-Phosphonooxypyruvate. 3-Phospho-D-glycerate + NAD+ <=> 3-Phosphonooxypyruvate + NADH + H+ (R01513, EC 1.1.1.95). Catalysed by D-3-phosphoglycerate dehydrogenase / 2-oxoglutarate reductase: AL755_15250.
(2) 3-Phosphonooxypyruvate => O-Phospho-L-serine. O-Phospho-L-serine + 2-Oxoglutarate <=> 3-Phosphonooxypyruvate + L-Glutamate (R04173, EC 2.6.1.52). Catalysed by phosphoserine aminotransferase: AL755_04710.
(3) O-Phospho-L-serine => L-Serine. O-Phospho-L-serine + H2O <=> L-Serine + Orthophosphate (R00582, EC 3.1.3.3). Catalysed by phosphoserine phosphatase: AL755_11575.

Reaction sequence 3 (genes listed for only part of it):
(1) Glycine => L-Serine. 5,10-Methylenetetrahydrofolate + Glycine + H2O <=> Tetrahydrofolate + L-Serine (R00945, EC 2.1.2.1). Catalysed by glycine hydroxymethyltransferase: AL755_05470, AL755_17755.
(2) L-Serine => Hydroxypyruvate. L-Serine + Glyoxylate <=> Hydroxypyruvate + Glycine (R00588, EC 2.6.1.45). Catalysed by alanine-glyoxylate transaminase / serine-glyoxylate transaminase / serine-pyruvate transaminase: AL755_05205.
(3) Hydroxypyruvate => D-Glycerate. Reaction R01388. No gene is listed for this step.
(4) D-Glycerate => 2-Phospho-D-glycerate. Reaction R08572. No gene is listed for this step.
(5) 2-Phospho-D-glycerate <=> Phosphoenolpyruvate. 2-Phospho-D-glycerate <=> Phosphoenolpyruvate + H2O (R00658, EC 4.2.1.11). Catalysed by enolase 1/2/3: eno (AL755_05615).
(6) Phosphoenolpyruvate => Oxaloacetate. Orthophosphate + Oxaloacetate <=> H2O + Phosphoenolpyruvate + CO2 (R00345, EC 4.1.1.31). Catalysed by phosphoenolpyruvate carboxylase: AL755_02075.
(7) Oxaloacetate => (S)-Malate. (S)-Malate + NAD+ <=> Oxaloacetate + NADH + H+ (R00342, EC 1.1.1.37). Catalysed by malate dehydrogenase: AL755_17560.
(8) (S)-Malate => L-Malyl-CoA. Reaction R01256. No gene is listed for this step.
(9) L-Malyl-CoA => Glyoxylate. Reaction R00473. No gene is listed for this step.
(10) Glyoxylate => Glycine. Reaction R00588 (AL755_05205), as in step 2 of reaction sequence 3.

Further reactions:
* Acetate <=> Acetyl phosphate. ATP + Acetate <=> ADP + Acetyl phosphate (R00315, EC 2.7.2.1). Catalysed by acetate kinase: AL755_19750.
* Acetate <=> Acetyl-CoA. ATP + Acetate + CoA <=> AMP + Diphosphate + Acetyl-CoA (R00235, EC 6.2.1.1). Catalysed by acetyl-CoA synthetase: AL755_20215, AL755_16135.
* (2R)-3-Sulfolactate => 3-Sulfopyruvate. (2R)-3-Sulfolactate + NAD+ <=> 3-Sulfopyruvate + NADH + H+ (R07136, EC 1.1.1.37). Catalysed by malate dehydrogenase: AL755_17560.
* D-Fructose 1,6-bisphosphate => D-Fructose 6-phosphate. D-Fructose 1,6-bisphosphate + H2O <=> D-Fructose 6-phosphate + Orthophosphate (R00762, EC 3.1.3.11). Catalysed by fructose-1,6-bisphosphatase II: AL755_05780.
* L-Serine => 5,10-Methylenetetrahydromethanopterin. L-Serine + 5,6,7,8-Tetrahydromethanopterin <=> 5,10-Methylenetetrahydromethanopterin + Glycine + H2O (R09099, EC 2.1.2.1). Catalysed by glycine hydroxymethyltransferase: AL755_05470, AL755_17755.
* 2-Phospho-D-glycerate <=> 3-Phospho-D-glycerate (R01518, EC 5.4.2.11). Catalysed by 2,3-bisphosphoglycerate-dependent phosphoglycerate mutase: AL755_02640.
* Pyruvate => Phosphoenolpyruvate. ATP + Pyruvate + H2O <=> AMP + Phosphoenolpyruvate + Orthophosphate (R00199, EC 2.7.9.2). Catalysed by pyruvate, water dikinase: AL755_09945.
* Trimethylamine => Trimethylamine N-oxide. Trimethylamine + NADPH + H+ + Oxygen <=> Trimethylamine N-oxide + NADP+ + H2O (R05623, EC 1.14.13.148). Catalysed by trimethylamine monooxygenase: AL755_14080.

Name of this pathway: Methane metabolism - Arthrobacter sp. ERGS1:01
KEGG pathway are00680
Class: Metabolism > Energy metabolism

Methane is metabolized principally by methanotrophs and methanogens in the global carbon cycle. Methanotrophs consume methane as the only source of carbon, while methanogens produce methane as a metabolic byproduct. Methylotrophs, which are microorganisms that can obtain energy for growth by oxidizing one-carbon compounds, such as methanol and methane, are situated between methanotrophs and methanogens. Methanogens can obtain energy for growth by converting a limited number of substrates to methane under anaerobic conditions. Three types of methanogenic pathways are known: CO2 to methane, methanol to methane, and acetate to methane. Methanogens use 2-mercaptoethanesulfonate (CoM; coenzyme M) as the terminal methyl carrier in methanogenesis and have four enzymes for CoM biosynthesis. Coenzyme B-Coenzyme M heterodisulfide reductase (Hdr), requiring for the final reaction steps of methanogenic pathway, is divided into two types: cytoplasmic HdrABC in most methanogens and membrane-bound HdrED in Methanosarcina species. In methanotrophs and methyltrophs methane is oxidized to form formaldehyde, which is at the diverging point for further oxidation to CO2 for energy source and assimilation for biosynthesis. There are three pathways that convert formaldehyde to C2 or C3 compounds: serine pathway, ribulose monophosphate pathway, and xylulose monophosphate pathway. The first two pathways are found in prokaryotes and the third is found in yeast. As a special case of methylotrophs, various amines can be used as carbon sources in trimethylamine metabolism.

Modules complete in this genome:
* Serine biosynthesis, glycerate-3P => serine (M00020)
* Formaldehyde assimilation, ribulose monophosphate pathway (M00345)
